One subsystem of Path2Models BMID000000141855, a genome-scale metabolic model of Streptococcus thermophilus (strain ATCC BAA-250 / LMG 18311): 1 reaction.
The model assigns no subsystems; reactions are grouped by the KEGG pathway of their KEGG reaction, so a group may be only a fragment of its pathway. Arrows are two-way because the pipeline did not curate directions.

1. L-tyrosine:2-oxoglutarate aminotransferase, EC 2.6.1.1, 2.6.1.5, 2.6.1.57, 2.6.1.9
   2-oxoglutarate + L-tyrosine zwitterion <=> 3-(4-hydroxyphenyl)pyruvate + L-glutamate  (intracellular)

Subsystem: Isoquinoline alkaloid biosynthesis